Terpenoid backbone biosynthesis in Synechocystis sp. PCC 6803
Subsystem of Synechocystis_6803 (krotlkpt/syn-growth-fit), a genome-scale metabolic model of Synechocystis sp. PCC 6803. It holds 4 reactions and 3 genes.
The model file names no subsystems; reactions are grouped by the subsystem or pathway that their identifiers have in BiGG, VMH, KEGG or MetaCyc, so a group may be only a fragment of its pathway.

reaction | equation | compartment | EC | gene rule | PMID
2C-methyl-D-erythritol 2,4 cyclodiphosphate dehydratase (FRDX) | 2-C-Methyl-D-erythritol 2,4-cyclodiphosphate + 2 Reduced ferredoxin + H+ => 1-Hydroxy-2-methyl-2-butenyl 4-diphosphate + H2O + 2 Oxidized ferredoxin | cytosol | 1.17.7.1 | slr2136 | -
1-hydroxy-2-methyl-2-(E)-butenyl 4-diphosphate reductase (ipdp) | 1-Hydroxy-2-methyl-2-butenyl 4-diphosphate + NADPH + H+ => Isopentenyl diphosphate + NADP+ + H2O | cytosol | 1.17.1.2 | slr0348 | -
Geranyl-diphosphate:isopentenyl-diphosphate transtransferase (adding 5 isopentenyl units) | Geranylgeranyl diphosphate + 5 Isopentenyl diphosphate => all-trans-Nonaprenyl diphosphate + 5 Diphosphate | cytosol | 2.5.1.85 | slr0611 | -
1-hydroxy-2-methyl-2-(E)-butenyl 4-diphosphate reductase (dmpp) | 1-Hydroxy-2-methyl-2-butenyl 4-diphosphate + NADPH + H+ => Dimethylallyl diphosphate + NADP+ + H2O | cytosol | 1.17.1.2 | slr0348 | -